modelPP_Insulin (edkerk/pcSecYeastSpecies): Reactions with no subsystem (part 3 of 115)
Organism: Komagataella phaffii GS115
18082 reactions and 849 genes.

462. aldehyde dehydrogenase (2-phenylethanol, NADP)
   H+ + NADPH + Phenylacetaldehyde → NADP + 2-Phenylethanol  (cytoplasm)
   Genes: PAS_chr4_0576

463. aldehyde dehydrogenase (phenylacetaldehyde, NAD)
   H2O + NAD+ + Phenylacetaldehyde → 2 H+ + NADH + Phenylacetate  (cytoplasm)
   Genes: PAS_chr2-1_0453

464. unclear reaction
   Phenylacetate → 4-Hydroxyphenylacetate  (cytoplasm) Closed in the default model.

465. 4-hydroxyphenylacetate,NADH:oxygen oxidoreductase
   H+ + Oxygen + NADH + 4-Hydroxyphenylacetate → H2O + NAD+ + Homogentisate  (cytoplasm)

466. Phenylpyruvate decarboxylase
   H+ + Phenylpyruvate → CO2 + Phenylacetaldehyde  (cytoplasm)
   Genes: PAS_chr3_0095

467. Phenylpyruvate decarboxylase
   H+ + Phenylpyruvate → CO2 + Phenylacetaldehyde  (cytoplasm)
   Genes: PAS_chr4_0314

468. saccharopine dehydrogenase (NAD, L-lysine forming)
   H+ + 2-Oxoglutarate + NADH + L-Lysine → H2O + NAD+ + L-Saccharopine  (cytoplasm)
   Genes: PAS_chr1-1_0447

469. saccharopine dehydrogenase (NAD, L-lysine forming)
   H2O + NAD+ + L-Saccharopine → H+ + 2-Oxoglutarate + NADH + L-Lysine  (cytoplasm)
   Genes: PAS_chr1-1_0447

470. Taurine dioxygenase
   2-Oxoglutarate + Oxygen + Taurine → H+ + CO2 + Succinate + Sulfite + Aminoacetaldehyde  (cytoplasm)
   Genes: PAS_chr2-1_0014

471. 3-Mercaptopyruvate:cyanide sulfurtransferase
   H+ + Sulfite + Mercaptopyruvate → Pyruvate + Thiosulfate  (cytoplasm)
   Genes: PAS_chr2-1_0698

472. sulfite reductase (NADPH2)
   5 H+ + 3 NADPH + Sulfite → 3 H2O + 3 NADP + Hydrogen sulfide  (cytoplasm)
   Genes: PAS_chr4_0369

473. O-acetylhomoserine (thiol)-lyase
   Hydrogen sulfide + O-Acetyl-L-homoserine → H+ + L-Homocysteine + Acetate  (cytoplasm)
   Genes: PAS_chr4_0330

474. 5-methyltetrahydropteroyltriglutamate-homocysteine S-methyltransferase
   L-Homocysteine + 5-Methyltetrahydropteroyltri-L-glutamate → L-Methionine + Tetrahydropteroyltri-L-glutamate  (cytoplasm)
   Genes: PAS_chr2-1_0160

475. Methionyl-tRNA synthetase
   ATP + L-Methionine + tRNA(Met) → Diphosphate + AMP + L-Methionyl-tRNA (Met)  (cytoplasm)
   Genes: PAS_chr2-1_0346

476. r_AT250_GQ_6804502_peptide_translation
   986 H2O + 493 ATP + 493 GTP + 5 L-Tyrosyl-tRNA(Tyr) + 20 L-Alanyl-tRNA(Ala) + 10 L-Arginyl-tRNA(Arg) + 13 L-Asparaginyl-tRNA(Asn) + L-Cysteinyl-tRNA(Cys) + 5 L-Glutaminyl-tRNA(Gln) + 21 Glycyl-tRNA(Gly) + L-Histidyl-tRNA(His) + 15 L-Isoleucyl-tRNA(Ile) + 24 L-Leucyl-tRNA(Leu) + 21 L-Lysine-tRNA (Lys) + 2 L-Methionyl-tRNA (Met) + 13 L-Phenylalanyl-tRNA(Phe) + 7 L-Prolyl-tRNA(Pro) + 17 L-Seryl-tRNA(Ser) + 7 L-Threonyl-tRNA(Thr) + L-Tryptophanyl-tRNA(Trp) + 27 L-Valyl-tRNA(Val) + 16 L-Aspartyl-tRNA(Asp) + 20 L-Glutamyl-tRNA(Glu) → 986 H+ + 986 Phosphate + 493 ADP + 493 GDP + 5 tRNA(Tyr) + 20 tRNA(Ala) + 10 tRNA(Arg) + 13 tRNA(Asn) + tRNA(Cys) + 5 tRNA(Gln) + 21 tRNA(Gly) + tRNA(His) + 15 tRNA(Ile) + 24 tRNA(Leu) + 21 tRNA(Lys) + 2 tRNA(Met) + 13 tRNA(Phe) + 7 tRNA(Pro) + 17 tRNA(Ser) + 7 tRNA(Thr) + tRNA(Trp) + 27 tRNA(Val) + 16 tRNA(Asp) + 20 tRNA (Glu) + AT250_GQ_6804502_peptide  (cytoplasm)

477. AT250_GQ_6804502 folding into c
   AT250_GQ_6804502_peptide → AT250_GQ_6804502_folding  (cytoplasm)

478. RPE_no_2_fwd_complex_formation
   AT250_GQ_6804502_folding → RPE_no_2_fwd_complex  (cytoplasm)

479. RPE_no_2_rvs_complex_formation
   AT250_GQ_6804502_folding → RPE_no_2_rvs_complex  (cytoplasm)

480. AT250_GQ_6804502 Misfolding
   AT250_GQ_6804502_folding → AT250_GQ_6804502_misfolding  (cytoplasm)

481. AT250_GQ_6804502 Misfolding
   AT250_GQ_6804502_misfolding → AT250_GQ_6804502_subunit  (cytoplasm)

482. r_AT250_GQ_6804502_subunit_degradation
   318 H2O + 318 ATP + AT250_GQ_6804502_subunit → 318 H+ + 318 Phosphate + 5 L-Glutamine + 20 L-Glutamate + 318 ADP + 2 L-Methionine + 17 L-Serine + 20 L-Alanine + 16 L-Aspartate + 21 Glycine + 13 L-Asparagine + 10 L-Arginine + L-Tryptophan + 13 L-Phenylalanine + 21 L-Lysine + 5 L-Tyrosine + 7 L-Threonine + L-Cysteine + 24 L-Leucine + L-Histidine + 27 L-Valine + 7 L-Proline + 15 L-Isoleucine  (cytoplasm)

483. Alanyl-tRNA synthetase
   ATP + L-Alanine + tRNA(Ala) → Diphosphate + AMP + L-Alanyl-tRNA(Ala)  (cytoplasm)
   Genes: PAS_chr3_0462

484. r_AT250_GQ_6805214_peptide_translation
   1582 H2O + 791 ATP + 791 GTP + 19 L-Tyrosyl-tRNA(Tyr) + 22 L-Alanyl-tRNA(Ala) + 19 L-Arginyl-tRNA(Arg) + 28 L-Asparaginyl-tRNA(Asn) + 5 L-Cysteinyl-tRNA(Cys) + 7 L-Glutaminyl-tRNA(Gln) + 33 Glycyl-tRNA(Gly) + 6 L-Histidyl-tRNA(His) + 30 L-Isoleucyl-tRNA(Ile) + 37 L-Leucyl-tRNA(Leu) + 22 L-Lysine-tRNA (Lys) + 6 L-Methionyl-tRNA (Met) + 12 L-Phenylalanyl-tRNA(Phe) + 17 L-Prolyl-tRNA(Pro) + 25 L-Seryl-tRNA(Ser) + 25 L-Threonyl-tRNA(Thr) + 6 L-Tryptophanyl-tRNA(Trp) + 30 L-Valyl-tRNA(Val) + 22 L-Aspartyl-tRNA(Asp) + 24 L-Glutamyl-tRNA(Glu) → 1582 H+ + 1582 Phosphate + 791 ADP + 791 GDP + 19 tRNA(Tyr) + 22 tRNA(Ala) + 19 tRNA(Arg) + 28 tRNA(Asn) + 5 tRNA(Cys) + 7 tRNA(Gln) + 33 tRNA(Gly) + 6 tRNA(His) + 30 tRNA(Ile) + 37 tRNA(Leu) + 22 tRNA(Lys) + 6 tRNA(Met) + 12 tRNA(Phe) + 17 tRNA(Pro) + 25 tRNA(Ser) + 25 tRNA(Thr) + 6 tRNA(Trp) + 30 tRNA(Val) + 22 tRNA(Asp) + 24 tRNA (Glu) + AT250_GQ_6805214_peptide  (cytoplasm)

485. AT250_GQ_6805214 folding into c
   AT250_GQ_6805214_peptide → AT250_GQ_6805214_folding  (cytoplasm)

486. udpg4e_no_1_fwd_complex_formation
   AT250_GQ_6805214_folding → udpg4e_no_1_fwd_complex  (cytoplasm)

487. udpg4e_no_1_rvs_complex_formation
   AT250_GQ_6805214_folding → udpg4e_no_1_rvs_complex  (cytoplasm)

488. AT250_GQ_6805214 Misfolding
   AT250_GQ_6805214_folding → AT250_GQ_6805214_misfolding  (cytoplasm)

489. AT250_GQ_6805214 Misfolding
   AT250_GQ_6805214_misfolding → AT250_GQ_6805214_subunit  (cytoplasm)

490. r_AT250_GQ_6805214_subunit_degradation
   512 H2O + 512 ATP + AT250_GQ_6805214_subunit → 512 H+ + 512 Phosphate + 7 L-Glutamine + 24 L-Glutamate + 512 ADP + 6 L-Methionine + 25 L-Serine + 22 L-Alanine + 22 L-Aspartate + 33 Glycine + 28 L-Asparagine + 19 L-Arginine + 6 L-Tryptophan + 12 L-Phenylalanine + 22 L-Lysine + 19 L-Tyrosine + 25 L-Threonine + 5 L-Cysteine + 37 L-Leucine + 6 L-Histidine + 30 L-Valine + 17 L-Proline + 30 L-Isoleucine  (cytoplasm)

491. Alanine glyoxylate aminotransferase (irreversible)
   L-Alanine + Glyoxylate → Pyruvate + Glycine  (cytoplasm)
   Genes: PAS_chr4_0416

492. glycine:oxygen oxidoreductase (deaminating);
   H2O + Oxygen + Glycine → Ammonium + H2O2 + Glyoxylate  (cytoplasm)
   Genes: PAS_chr3_1033 Closed in the default model.

493. glycolate oxidase
   H+ + NADPH + Glyoxylate → NADP + Glycolate  (cytoplasm)
   Genes: PAS_chr4_0593

494. glycolate oxidase
   NADP + Glycolate → H+ + NADPH + Glyoxylate  (cytoplasm)
   Genes: PAS_chr4_0593

495. malate synthase
   H2O + Acetyl-CoA + Glyoxylate → H+ + CoA + L-Malate  (cytoplasm)
   Genes: PAS_chr4_0191

496. fumarase
   L-Malate → H2O + Fumarate  (cytoplasm)
   Genes: PAS_chr3_0647

497. adenylsuccinate lyase
   AMP + Fumarate → N6-(1,2-Dicarboxyethyl)-AMP  (cytoplasm)
   Genes: PAS_chr2-2_0329

498. argininosuccinate lyase
   L-Arginine + Fumarate → N(omega)-(L-Arginino)succinate  (cytoplasm)
   Genes: PAS_chr1-1_0389

499. argininosuccinate lyase
   N(omega)-(L-Arginino)succinate → L-Arginine + Fumarate  (cytoplasm)
   Genes: PAS_chr1-1_0389

500. arginase
   H2O + L-Arginine → Urea + Ornithine  (cytoplasm)
   Genes: PAS_chr2-2_0288

501. ornithine carbamoyltransferase, irreversible
   Ornithine + Carbamoyl phosphate → H+ + Phosphate + L-Citrulline  (cytoplasm)
   Genes: PAS_chr3_0623

502. argininosuccinate synthase, reversible
   ATP + L-Aspartate + L-Citrulline → Diphosphate + H+ + AMP + N(omega)-(L-Arginino)succinate  (cytoplasm)
   Genes: PAS_chr3_0216

503. argininosuccinate synthase, reversible
   Diphosphate + H+ + AMP + N(omega)-(L-Arginino)succinate → ATP + L-Aspartate + L-Citrulline  (cytoplasm)
   Genes: PAS_chr3_0216

504. L-aspartate oxidase
   Oxygen + L-Aspartate → H+ + H2O2 + Iminoaspartate  (cytoplasm)
   Genes: PAS_chr3_0406

505. asparagine synthase (glutamine-hydrolysing)
   H2O + L-Glutamine + ATP + L-Aspartate → Diphosphate + H+ + L-Glutamate + AMP + L-Asparagine  (cytoplasm)
   Genes: PAS_chr3_0675

506. L-asparaginase
   H2O + L-Asparagine → Ammonium + L-Aspartate  (cytoplasm)
   Genes: PAS_chr3_0591

507. asparagine synthase (glutamine-hydrolysing)
   H2O + L-Glutamine + ATP + L-Aspartate → Diphosphate + H+ + L-Glutamate + AMP + L-Asparagine  (cytoplasm)
   Genes: PAS_chr3_0199

508. L-asparaginase
   H2O + L-Asparagine → Ammonium + L-Aspartate  (cytoplasm)
   Genes: PAS_chr2-2_0481

509. aspartate carbamoyltransferase
   L-Aspartate + Carbamoyl phosphate → H+ + Phosphate + N-Carbamoyl-L-aspartate  (cytoplasm)
   Genes: PAS_chr2-2_0142

510. dihydroorotase
   H+ + N-Carbamoyl-L-aspartate → H2O + (S)-Dihydroorotate  (cytoplasm)
   Genes: PAS_chr2-2_0142

511. dihydoorotic acid dehydrogenase (irreversible)
   Oxygen + (S)-Dihydroorotate → H2O2 + Orotate  (cytoplasm)
   Genes: PAS_chr2-2_0021

512. dihydroorotase
   H2O + (S)-Dihydroorotate → H+ + N-Carbamoyl-L-aspartate  (cytoplasm)
   Genes: PAS_chr2-2_0142

513. dihydroorotase
   H+ + N-Carbamoyl-L-aspartate → H2O + (S)-Dihydroorotate  (cytoplasm)
   Genes: PAS_chr2-1_0593

514. dihydroorotase
   H2O + (S)-Dihydroorotate → H+ + N-Carbamoyl-L-aspartate  (cytoplasm)
   Genes: PAS_chr2-1_0593

515. aspartate kinase, irreversible
   ATP + L-Aspartate → ADP + 4-Phospho-L-aspartate  (cytoplasm)
   Genes: PAS_chr4_0150

516. aspartate-semialdehyde dehydrogenase, irreversible
   H+ + NADPH + 4-Phospho-L-aspartate → Phosphate + NADP + L-Aspartate 4-semialdehyde  (cytoplasm)
   Genes: PAS_chr3_0471

517. homoserine dehydrogenase (NADH), irreversible
   H+ + NADH + L-Aspartate 4-semialdehyde → NAD+ + L-Homoserine  (cytoplasm)
   Genes: PAS_chr1-4_0049

518. homoserine kinase
   ATP + L-Homoserine → H+ + ADP + O-Phospho-L-homoserine  (cytoplasm)
   Genes: PAS_chr3_0899

519. threonine synthase
   H2O + O-Phospho-L-homoserine → Phosphate + L-Threonine  (cytoplasm)
   Genes: PAS_chr2-1_0269

520. Threonine aldolase
   L-Threonine → Glycine + Acetaldehyde  (cytoplasm)
   Genes: PAS_chr4_0112

521. glycine hydroxymethyltransferase, reversible
   H2O + Glycine + 5,10-Methylenetetrahydrofolate → L-Serine + Tetrahydrofolate  (cytoplasm)
   Genes: PAS_chr4_0415

522. L-serine dehydrogenase
   NADP + L-Serine → H+ + NADPH + 2-Aminomalonate semialdehyde  (cytoplasm)
   Genes: PAS_chr3_0349

523. L-serine dehydrogenase, spontaneous
   H+ + 2-Aminomalonate semialdehyde → CO2 + Aminoacetaldehyde  (cytoplasm)

524. L-serine dehydrogenase
   H+ + NADPH + 2-Aminomalonate semialdehyde → NADP + L-Serine  (cytoplasm)
   Genes: PAS_chr3_0349

525. tryptophan synthase (indole)
   L-Serine + Indole → H2O + L-Tryptophan  (cytoplasm)
   Genes: PAS_chr3_0634

526. L-Tryptophan:oxygen 2,3-oxidoreductase (decyclizing)
   Oxygen + L-Tryptophan → L-Formylkynurenine  (cytoplasm)
   Genes: PAS_chr1-4_0083

527. L-Formylkynurenine hydrolase
   H2O + L-Formylkynurenine → H+ + L-Alanine + Formylanthranilate  (cytoplasm)
   Genes: PAS_chr3_1194

528. N-Formylanthranilate amidohydrolase
   H2O + Formylanthranilate → H+ + Formate + Anthranilate  (cytoplasm)

529. anthranilate phosphoribosyltransferase
   5-Phospho-alpha-D-ribose 1-diphosphate + Anthranilate → Diphosphate + N-(5-Phospho-D-ribosyl)anthranilate  (cytoplasm)
   Genes: PAS_chr4_0294

530. phosphoribosylanthranilate isomerase (irreversible)
   N-(5-Phospho-D-ribosyl)anthranilate → 1-(2-Carboxyphenylamino)-1-deoxy-D-ribulose 5-phosphate  (cytoplasm)
   Genes: PAS_chr1-3_0029

531. indole-3-glycerol-phosphate synthase
   H+ + 1-(2-Carboxyphenylamino)-1-deoxy-D-ribulose 5-phosphate → H2O + CO2 + C'-(3-Indolyl)-glycerol 3-phosphate  (cytoplasm)
   Genes: PAS_chr3_0962

532. tryptophan synthase (indoleglycerol phosphate)
   C'-(3-Indolyl)-glycerol 3-phosphate → Indole + Glyceraldehyde 3-phosphate  (cytoplasm)
   Genes: PAS_chr3_0634

533. pyridoxal 5'-phosphate synthase (glutamine hydrolysing)
   L-Glutamine + Glyceraldehyde 3-phosphate + D-Ribulose 5-phosphate → 3 H2O + H+ + Phosphate + L-Glutamate + Pyridoxal 5'-phosphate  (cytoplasm)
   Genes: PAS_chr1-4_0393

534. Pyrimidine moiety synthesis
   Pyridoxal 5'-phosphate + L-Histidine → 4-Amino-2-methyl-5-phosphomethylpyrimidine  (cytoplasm)

535. phosphomethylpyrimidine kinase
   ATP + 4-Amino-2-methyl-5-phosphomethylpyrimidine → ADP + 2-Methyl-4-amino-5-hydroxymethylpyrimidine diphosphate  (cytoplasm)
   Genes: PAS_chr1-4_0141

536. phosphomethylpyrimidine kinase
   ATP + 4-Amino-2-methyl-5-phosphomethylpyrimidine → ADP + 2-Methyl-4-amino-5-hydroxymethylpyrimidine diphosphate  (cytoplasm)
   Genes: PAS_chr3_0842

537. pyridoxal phosphatase
   H2O + Pyridoxal 5'-phosphate → Phosphate + Pyridoxal  (cytoplasm)
   Genes: PAS_chr1-4_0144

538. pyridoxine dehydrogenase
   H+ + NADPH + Pyridoxal → NADP + Pyridoxine  (cytoplasm)
   Genes: PAS_chr4_0550

539. pyridoxine kinase
   ATP + Pyridoxine → H+ + ADP + Pyridoxine 5'-phosphate  (cytoplasm)
   Genes: PAS_chr1-4_0144

540. pyridoxine 5'-phosphate oxidase
   Oxygen + Pyridoxine 5'-phosphate → Pyridoxal 5'-phosphate + H2O2  (cytoplasm)
   Genes: PAS_chr1-1_0448

541. pyridoxal phosphatase
   H2O + Pyridoxal 5'-phosphate → Phosphate + Pyridoxal  (cytoplasm)
   Genes: PAS_chr2-1_0273

542. pyridoxine dehydrogenase
   H+ + NADPH + Pyridoxal → NADP + Pyridoxine  (cytoplasm)
   Genes: PAS_chr1-1_0448

543. pyridoxine kinase
   ATP + Pyridoxine → H+ + ADP + Pyridoxine 5'-phosphate  (cytoplasm)
   Genes: PAS_chr2-1_0273

544. pyridoxine oxidase
   Oxygen + Pyridoxine → Pyridoxal + H2O2  (cytoplasm)
   Genes: PAS_chr1-1_0448 Closed in the default model.

545. pyridoxal kinase
   ATP + Pyridoxal → H+ + ADP + Pyridoxal 5'-phosphate  (cytoplasm)
   Genes: PAS_chr1-4_0144

546. pyridoxine 5'-phosphate oxidase
   Pyridoxal 5'-phosphate + H2O2 → Oxygen + Pyridoxine 5'-phosphate  (cytoplasm)
   Genes: PAS_chr1-1_0448

547. pyridoxal kinase
   ATP + Pyridoxal → H+ + ADP + Pyridoxal 5'-phosphate  (cytoplasm)
   Genes: PAS_chr2-1_0273

548. pyridoxal oxidase
   2 H2O + Ammonium + 0.5 Oxygen + Pyridoxal → 2 H2O2 + Pyridoxamine  (cytoplasm)
   Genes: PAS_chr1-1_0448

549. pyridoxamine kinase
   ATP + Pyridoxamine → H+ + ADP + Pyridoxamine 5'-phosphate  (cytoplasm)
   Genes: PAS_chr1-4_0144

550. hypothetical enyme
   H2O + Pyridoxamine 5'-phosphate → Phosphate + Pyridoxamine  (cytoplasm)
   Genes: PAS_chr1-4_0144

551. pyridoxamine kinase
   ATP + Pyridoxamine → H+ + ADP + Pyridoxamine 5'-phosphate  (cytoplasm)
   Genes: PAS_chr2-1_0273

552. hypothetical enyme
   H2O + Pyridoxamine 5'-phosphate → Phosphate + Pyridoxamine  (cytoplasm)
   Genes: PAS_chr2-1_0273

553. pyridoxamine 5'-phosphate oxidase
   H2O + Oxygen + Pyridoxamine 5'-phosphate → Ammonium + Pyridoxal 5'-phosphate + H2O2  (cytoplasm)
   Genes: PAS_chr1-1_0448

554. tryptophan synthase (indoleglycerol phosphate)
   Indole + Glyceraldehyde 3-phosphate → C'-(3-Indolyl)-glycerol 3-phosphate  (cytoplasm)
   Genes: PAS_chr3_0634

555. tryptophan synthase (indoleglycerol phosphate)
   C'-(3-Indolyl)-glycerol 3-phosphate → Indole + Glyceraldehyde 3-phosphate  (cytoplasm)
   Genes: PAS_chr2-1_0679

556. tryptophan synthase (indoleglycerol phosphate)
   Indole + Glyceraldehyde 3-phosphate → C'-(3-Indolyl)-glycerol 3-phosphate  (cytoplasm)
   Genes: PAS_chr2-1_0679

557. tryptophan synthase (indoleglycerol phosphate)
   L-Serine + C'-(3-Indolyl)-glycerol 3-phosphate → H2O + L-Tryptophan + Glyceraldehyde 3-phosphate  (cytoplasm)
   Genes: PAS_chr3_0634

558. glyceraldehyde-3-phosphate dehydrogenase
   Phosphate + NAD+ + Glyceraldehyde 3-phosphate → H+ + NADH + 3-Phospho-D-glyceroyl phosphate  (cytoplasm)
   Genes: PAS_chr2-1_0437

559. Diphosphoglyceromutase
   3-Phospho-D-glyceroyl phosphate → H+ + 2,3-Disphospho-D-glycerate  (cytoplasm)
   Genes: PAS_chr3_0826

560. Diphosphoglyceromutase
   H+ + 2,3-Disphospho-D-glycerate → 3-Phospho-D-glyceroyl phosphate  (cytoplasm)
   Genes: PAS_chr3_0826

561. glyceraldehyde-3-phosphate dehydrogenase
   H+ + NADH + 3-Phospho-D-glyceroyl phosphate → Phosphate + NAD+ + Glyceraldehyde 3-phosphate  (cytoplasm)
   Genes: PAS_chr2-1_0437

562. transaldolase
   Glyceraldehyde 3-phosphate + Sedoheptulose 7-phosphate → D-Fructose 6-phosphate + D-Erythrose 4-phosphate  (cytoplasm)
   Genes: PAS_chr2-2_0337

563. erythrose-4-phosphate dehydrogenase
   H2O + 2 NAD+ + D-Erythrose 4-phosphate ⇌ 3 H+ + 2 NADH + 2-Oxo-3-hydroxy-4-phosphobutanoate  (cytoplasm)

564. 3-deoxy-D-arabino-heptulosonate 7-phosphate synthetase
   H2O + Phosphoenolpyruvate + D-Erythrose 4-phosphate → Phosphate + 2-Dehydro-3-deoxy-D-arabino-heptonate 7-phosphate  (cytoplasm)
   Genes: PAS_chr3_0936

565. 3-deoxy-D-arabino-heptulosonate 7-phosphate synthetase
   H2O + Phosphoenolpyruvate + D-Erythrose 4-phosphate → Phosphate + 2-Dehydro-3-deoxy-D-arabino-heptonate 7-phosphate  (cytoplasm)
   Genes: PAS_chr2-1_0473

566. transaldolase
   D-Fructose 6-phosphate + D-Erythrose 4-phosphate → Glyceraldehyde 3-phosphate + Sedoheptulose 7-phosphate  (cytoplasm)
   Genes: PAS_chr2-2_0337

567. transaldolase
   Glyceraldehyde 3-phosphate + Sedoheptulose 7-phosphate → D-Fructose 6-phosphate + D-Erythrose 4-phosphate  (cytoplasm)
   Genes: PAS_chr2-2_0338

568. transaldolase
   D-Fructose 6-phosphate + D-Erythrose 4-phosphate → Glyceraldehyde 3-phosphate + Sedoheptulose 7-phosphate  (cytoplasm)
   Genes: PAS_chr2-2_0338

569. transketolase
   Glyceraldehyde 3-phosphate + Sedoheptulose 7-phosphate → alpha-D-Ribose 5-phosphate + D-Xylulose 5-phosphate  (cytoplasm)
   Genes: PAS_chr1-4_0150

570. phosphopentomutase
   alpha-D-Ribose 5-phosphate → alpha-D-Ribose 1-phosphate  (cytoplasm)
   Genes: PAS_chr1-4_0264

571. purine-nucleoside phosphorylase (Guanosine)
   alpha-D-Ribose 1-phosphate + Guanine → Phosphate + Guanosine  (cytoplasm)
   Genes: PAS_chr1-1_0132

572. purine-nucleoside phosphorylase (Guanosine)
   Phosphate + Guanosine → alpha-D-Ribose 1-phosphate + Guanine  (cytoplasm)
   Genes: PAS_chr1-1_0132

573. guanine deaminase
   H2O + H+ + Guanine → Ammonium + Xanthine  (cytoplasm)
   Genes: PAS_chr1-4_0524

574. xanthine dehydrogenase
   H2O + NAD+ + Xanthine → H+ + NADH + Urate  (cytoplasm)
   Genes: PAS_chr2-2_0112

575. Urate:oxygen oxidoreductase
   H2O + Oxygen + Urate → H2O2 + 5-Hydroxyisourate  (cytoplasm)
   Genes: PAS_chr2-2_0279

576. 5-hydroxyisourate amidohydrolase
   H2O + 5-Hydroxyisourate → 5-Hydroxy-2-oxo-4-ureido-2,5-dihydro-1H-imidazole-5-carboxylate  (cytoplasm)
   Genes: PAS_chr1-4_0329

577. Spontaneous
   H+ + 5-Hydroxy-2-oxo-4-ureido-2,5-dihydro-1H-imidazole-5-carboxylate ⇌ CO2 + (R)(-)-Allantoin  (cytoplasm)

578. S)(+)-Allantoin racemase
   Allantoin ⇌ (R)(-)-Allantoin  (cytoplasm)

579. guanine phosphoribosyltransferase
   5-Phospho-alpha-D-ribose 1-diphosphate + Guanine → Diphosphate + GMP  (cytoplasm)
   Genes: PAS_chr3_0887

580. purine-nucleoside phosphorylase (Inosine)
   alpha-D-Ribose 1-phosphate + Hypoxanthine → Phosphate + Inosine  (cytoplasm)
   Genes: PAS_chr1-1_0132

581. purine-nucleoside phosphorylase (Inosine)
   Phosphate + Inosine → alpha-D-Ribose 1-phosphate + Hypoxanthine  (cytoplasm)
   Genes: PAS_chr1-1_0132

582. Hypoxanthine:oxygen oxidoreductase
   H2O + Oxygen + Hypoxanthine → H2O2 + Xanthine  (cytoplasm)
   Genes: PAS_chr2-2_0112

583. hypoxanthine phosphoribosyltransferase (Hypoxanthine)
   5-Phospho-alpha-D-ribose 1-diphosphate + Hypoxanthine → Diphosphate + IMP  (cytoplasm)
   Genes: PAS_chr2-1_0681

584. IMP cyclohydrolase
   H2O + IMP → 5-Formamido-1-(5-phospho-D-ribosyl)imidazole-4-carboxamide  (cytoplasm)
   Genes: PAS_chr2-1_0660

585. hypoxanthine phosphoribosyltransferase (Hypoxanthine)
   5-Phospho-alpha-D-ribose 1-diphosphate + Hypoxanthine → Diphosphate + IMP  (cytoplasm)
   Genes: PAS_chr3_0887

586. phosphoribosylpyrophosphate synthetase
   ATP + alpha-D-Ribose 5-phosphate → H+ + AMP + 5-Phospho-alpha-D-ribose 1-diphosphate  (cytoplasm)
   Genes: PAS_chr2-2_0174

587. ATP phosphoribosyltransferase
   ATP + 5-Phospho-alpha-D-ribose 1-diphosphate → Diphosphate + 1-(5-Phosphoribosyl)-ATP  (cytoplasm)
   Genes: PAS_chr1-4_0234

588. phosphoribosyl-ATP pyrophosphatase
   H2O + 1-(5-Phosphoribosyl)-ATP → Diphosphate + H+ + 1-(5-Phosphoribosyl)-AMP  (cytoplasm)
   Genes: PAS_chr1-4_0160

589. phosphoribosyl-AMP cyclohydrolase
   H2O + 1-(5-Phosphoribosyl)-AMP → 1-(5-Phosphoribosyl)-5-[(5-phosphoribosylamino)methylideneamino]imidazole-4-carboxamide  (cytoplasm)
   Genes: PAS_chr1-4_0160

590. 1-(5-phosphoribosyl)-5-[(5-phosphoribosylamino)methylideneamino)imidazole-4-carboxamide isomerase (irreversible)
   1-(5-Phosphoribosyl)-5-[(5-phosphoribosylamino)methylideneamino]imidazole-4-carboxamide → 5-[(5-phospho-1-deoxyribulos-1-ylamino)methylideneamino]-1-(5-phosphoribosyl)imidazole-4-carboxamide  (cytoplasm)
   Genes: PAS_chr4_0343

591. Imidazole-glycerol-3-phosphate synthase
   L-Glutamine + 5-[(5-phospho-1-deoxyribulos-1-ylamino)methylideneamino]-1-(5-phosphoribosyl)imidazole-4-carboxamide → H+ + L-Glutamate + D-erythro-1-(Imidazol-4-yl)glycerol 3-phosphate + 5-Amino-1-(5-Phospho-D-ribosyl)imidazole-4-carboxamide  (cytoplasm)
   Genes: PAS_chr4_0703

592. imidazoleglycerol-phosphate dehydratase
   D-erythro-1-(Imidazol-4-yl)glycerol 3-phosphate → H2O + 3-(Imidazol-4-yl)-2-oxopropyl phosphate  (cytoplasm)
   Genes: PAS_chr3_0788

593. glutamine phosphoribosyldiphosphate amidotransferase
   H2O + L-Glutamine + 5-Phospho-alpha-D-ribose 1-diphosphate → Diphosphate + L-Glutamate + 5-Phospho-beta-D-ribosylamine  (cytoplasm)
   Genes: PAS_chr1-1_0430

594. phosphoribosylglycinamide synthase
   ATP + Glycine + 5-Phospho-beta-D-ribosylamine → H+ + Phosphate + ADP + N1-(5-Phospho-D-ribosyl)glycinamide  (cytoplasm)
   Genes: PAS_chr3_0770

595. phosphoribosylglycinamide synthase
   H+ + Phosphate + ADP + N1-(5-Phospho-D-ribosyl)glycinamide → ATP + Glycine + 5-Phospho-beta-D-ribosylamine  (cytoplasm)
   Genes: PAS_chr3_0770

596. Glycyl-tRNA synthetase
   ATP + Glycine + tRNA(Gly) → Diphosphate + AMP + Glycyl-tRNA(Gly)  (cytoplasm)
   Genes: PAS_chr3_0376

597. r_PAS_FragB_0008_peptide_translation
   2246 H2O + 1123 ATP + 1123 GTP + 20 L-Tyrosyl-tRNA(Tyr) + 42 L-Alanyl-tRNA(Ala) + 22 L-Arginyl-tRNA(Arg) + 25 L-Asparaginyl-tRNA(Asn) + 8 L-Cysteinyl-tRNA(Cys) + 17 L-Glutaminyl-tRNA(Gln) + 17 Glycyl-tRNA(Gly) + 19 L-Histidyl-tRNA(His) + 32 L-Isoleucyl-tRNA(Ile) + 67 L-Leucyl-tRNA(Leu) + 31 L-Lysine-tRNA (Lys) + 11 L-Methionyl-tRNA (Met) + 35 L-Phenylalanyl-tRNA(Phe) + 29 L-Prolyl-tRNA(Pro) + 53 L-Seryl-tRNA(Ser) + 33 L-Threonyl-tRNA(Thr) + 8 L-Tryptophanyl-tRNA(Trp) + 28 L-Valyl-tRNA(Val) + 36 L-Aspartyl-tRNA(Asp) + 28 L-Glutamyl-tRNA(Glu) → 2246 H+ + 2246 Phosphate + 1123 ADP + 1123 GDP + 20 tRNA(Tyr) + 42 tRNA(Ala) + 22 tRNA(Arg) + 25 tRNA(Asn) + 8 tRNA(Cys) + 17 tRNA(Gln) + 17 tRNA(Gly) + 19 tRNA(His) + 32 tRNA(Ile) + 67 tRNA(Leu) + 31 tRNA(Lys) + 11 tRNA(Met) + 35 tRNA(Phe) + 29 tRNA(Pro) + 53 tRNA(Ser) + 33 tRNA(Thr) + 8 tRNA(Trp) + 28 tRNA(Val) + 36 tRNA(Asp) + 28 tRNA (Glu) + PAS_FragB_0008_peptide  (cytoplasm)

598. PAS_FragB_0008 folding into c
   PAS_FragB_0008_peptide → PAS_FragB_0008_folding  (cytoplasm)

599. PDE2_no_1_fwd_complex_formation
   PAS_FragB_0008_folding → PDE2_no_1_fwd_complex  (cytoplasm)

600. PDE3_no_1_fwd_complex_formation
   PAS_FragB_0008_folding → PDE3_no_1_fwd_complex  (cytoplasm)

601. PDE5_no_1_fwd_complex_formation
   PAS_FragB_0008_folding → PDE5_no_1_fwd_complex  (cytoplasm)

602. PDE1_no_1_fwd_complex_formation
   PAS_FragB_0008_folding → PDE1_no_1_fwd_complex  (cytoplasm)

603. PDE4_no_1_fwd_complex_formation
   PAS_FragB_0008_folding → PDE4_no_1_fwd_complex  (cytoplasm)

604. PAS_FragB_0008 Misfolding
   PAS_FragB_0008_folding → PAS_FragB_0008_misfolding  (cytoplasm)

605. PAS_FragB_0008 Misfolding
   PAS_FragB_0008_misfolding → PAS_FragB_0008_subunit  (cytoplasm)

606. r_PAS_FragB_0008_subunit_degradation
   728 H2O + 728 ATP + PAS_FragB_0008_subunit → 728 H+ + 728 Phosphate + 17 L-Glutamine + 28 L-Glutamate + 728 ADP + 11 L-Methionine + 53 L-Serine + 42 L-Alanine + 36 L-Aspartate + 17 Glycine + 25 L-Asparagine + 22 L-Arginine + 8 L-Tryptophan + 35 L-Phenylalanine + 31 L-Lysine + 20 L-Tyrosine + 33 L-Threonine + 8 L-Cysteine + 67 L-Leucine + 19 L-Histidine + 28 L-Valine + 29 L-Proline + 32 L-Isoleucine  (cytoplasm)

607. arginase
   H2O + L-Arginine → Urea + Ornithine  (cytoplasm)
   Genes: PAS_chr4_0684

608. Ornithine Decarboxylase
   H+ + Ornithine → CO2 + Putrescine  (cytoplasm)
   Genes: PAS_chr3_0417

609. spermidine synthase
   S-Adenosylmethioninamine + Putrescine → H+ + 5-Methylthioadenosine + Spermidine  (cytoplasm)
   Genes: PAS_chr2-1_0885

610. spermine synthase
   S-Adenosylmethioninamine + Spermidine → H+ + 5-Methylthioadenosine + Spermine  (cytoplasm)
   Genes: PAS_chr2-1_0885

611. poylamine oxidase
   H2O + Oxygen + Spermine → H2O2 + 3-Aminopropanal + Spermidine  (cytoplasm)
   Genes: PAS_chr3_0922

612. aldehyde dehydrogenase (3-aminopropanal, NAD)
   H2O + NAD+ + 3-Aminopropanal → 2 H+ + NADH + beta-Alanine  (cytoplasm)
   Genes: PAS_chr2-1_0453

613. pantothenate synthase
   ATP + beta-Alanine + (R)-Pantoate → Diphosphate + H+ + AMP + (R)-Pantothenate  (cytoplasm)
   Genes: PAS_chr1-4_0198

614. pantothenate kinase
   ATP + (R)-Pantothenate → H+ + ADP + D-4'-Phosphopantothenate  (cytoplasm)
   Genes: PAS_chr1-1_0324

615. phosphopantothenate-cysteine ligase
   ATP + L-Cysteine + D-4'-Phosphopantothenate → Diphosphate + H+ + AMP + N-((R)-4-Phosphopantothenoyl)-L-cysteine  (cytoplasm)
   Genes: PAS_chr2-2_0204

616. spermine synthase
   S-Adenosylmethioninamine + Spermidine → H+ + 5-Methylthioadenosine + Spermine  (cytoplasm)
   Genes: PAS_chr4_0648

617. spermidine synthase
   S-Adenosylmethioninamine + Putrescine → H+ + 5-Methylthioadenosine + Spermidine  (cytoplasm)
   Genes: PAS_chr4_0648

618. Allantoate amidinohydrolase, reversible
   (-)-Ureidoglycolate + Urea → H2O + Allantoate  (cytoplasm)
   Genes: PAS_chr2-1_0749

619. Allantoate amidinohydrolase, reversible
   H2O + Allantoate → (-)-Ureidoglycolate + Urea  (cytoplasm)
   Genes: PAS_chr2-1_0749

620. Ureidoglycolate hydrolase
   H2O + 2 H+ + (-)-Ureidoglycolate → CO2 + 2 Ammonium + Glyoxylate  (cytoplasm)
   Genes: PAS_chr2-1_0292

621. malate synthase
   H2O + Acetyl-CoA + Glyoxylate → H+ + CoA + L-Malate  (cytoplasm)
   Genes: PAS_chr1-4_0459

622. malate dehydrogenase
   NAD+ + L-Malate → H+ + NADH + Oxaloacetate  (cytoplasm)
   Genes: PAS_chr4_0815

623. Ureidoglycolate hydrolase
   CO2 + 2 Ammonium + Glyoxylate → H2O + 2 H+ + (-)-Ureidoglycolate  (cytoplasm)
   Genes: PAS_chr2-1_0292

624. urea carboxylase
   ATP + Bicarbonate + Urea → H+ + Phosphate + Allophanate + ADP  (cytoplasm)
   Genes: PAS_chr4_0173

625. allophanate hydrolase
   H2O + 3 H+ + Allophanate → 2 CO2 + 2 Ammonium  (cytoplasm)
   Genes: PAS_chr4_0173

626. urea carboxylase
   H+ + Phosphate + Allophanate + ADP → ATP + Bicarbonate + Urea  (cytoplasm)
   Genes: PAS_chr4_0173

627. carbamoyl-phosphate synthase (glutamine-hydrolysing)
   H2O + L-Glutamine + 2 ATP + Bicarbonate → 2 H+ + Phosphate + L-Glutamate + 2 ADP + Carbamoyl phosphate  (cytoplasm)
   Genes: PAS_chr4_0138 and PAS_chr3_0799

628. carbamoyl-phosphate synthase (glutamine-hydrolysing)
   H2O + L-Glutamine + 2 ATP + Bicarbonate → 2 H+ + Phosphate + L-Glutamate + 2 ADP + Carbamoyl phosphate  (cytoplasm)
   Genes: PAS_chr2-2_0142

629. allantoinase, reversible reaction
   H+ + Allantoate → H2O + Allantoin  (cytoplasm)
   Genes: PAS_chr1-3_0023

630. allantoinase, reversible reaction
   H2O + Allantoin → H+ + Allantoate  (cytoplasm)
   Genes: PAS_chr1-3_0023

631. Arginyl-tRNA synthetase
   ATP + L-Arginine + tRNA(Arg) → Diphosphate + AMP + L-Arginyl-tRNA(Arg)  (cytoplasm)
   Genes: PAS_chr3_0166

632. L-Arginyl-tRNA:protein arginyltransferase
   L-Arginyl-tRNA(Arg) + Protein → tRNA(Arg) + L-Arginyl-protein  (cytoplasm)
   Genes: PAS_chr4_0401

633. r_PAS_FragB_0009_peptide_translation
   706 H2O + 353 ATP + 353 GTP + 4 L-Tyrosyl-tRNA(Tyr) + 20 L-Alanyl-tRNA(Ala) + 7 L-Arginyl-tRNA(Arg) + 6 L-Asparaginyl-tRNA(Asn) + 4 L-Glutaminyl-tRNA(Gln) + 10 Glycyl-tRNA(Gly) + 2 L-Histidyl-tRNA(His) + 9 L-Isoleucyl-tRNA(Ile) + 16 L-Leucyl-tRNA(Leu) + 6 L-Lysine-tRNA (Lys) + 3 L-Methionyl-tRNA (Met) + 7 L-Phenylalanyl-tRNA(Phe) + 11 L-Prolyl-tRNA(Pro) + 16 L-Seryl-tRNA(Ser) + 9 L-Threonyl-tRNA(Thr) + 2 L-Tryptophanyl-tRNA(Trp) + 17 L-Valyl-tRNA(Val) + 14 L-Aspartyl-tRNA(Asp) + 13 L-Glutamyl-tRNA(Glu) → 706 H+ + 706 Phosphate + 353 ADP + 353 GDP + 4 tRNA(Tyr) + 20 tRNA(Ala) + 7 tRNA(Arg) + 6 tRNA(Asn) + 4 tRNA(Gln) + 10 tRNA(Gly) + 2 tRNA(His) + 9 tRNA(Ile) + 16 tRNA(Leu) + 6 tRNA(Lys) + 3 tRNA(Met) + 7 tRNA(Phe) + 11 tRNA(Pro) + 16 tRNA(Ser) + 9 tRNA(Thr) + 2 tRNA(Trp) + 17 tRNA(Val) + 14 tRNA(Asp) + 13 tRNA (Glu) + PAS_FragB_0009_peptide  (cytoplasm)

634. Asparaginyl-tRNA synthetase
   ATP + L-Asparagine + tRNA(Asn) → Diphosphate + AMP + L-Asparaginyl-tRNA(Asn)  (cytoplasm)
   Genes: PAS_chr1-1_0390

635. r_PAS_FragB_0019_peptide_translation
   1634 H2O + 817 ATP + 817 GTP + 15 L-Tyrosyl-tRNA(Tyr) + 29 L-Alanyl-tRNA(Ala) + 25 L-Arginyl-tRNA(Arg) + 11 L-Asparaginyl-tRNA(Asn) + 6 L-Cysteinyl-tRNA(Cys) + 13 L-Glutaminyl-tRNA(Gln) + 24 Glycyl-tRNA(Gly) + 8 L-Histidyl-tRNA(His) + 23 L-Isoleucyl-tRNA(Ile) + 40 L-Leucyl-tRNA(Leu) + 37 L-Lysine-tRNA (Lys) + 10 L-Methionyl-tRNA (Met) + 16 L-Phenylalanyl-tRNA(Phe) + 18 L-Prolyl-tRNA(Pro) + 19 L-Seryl-tRNA(Ser) + 19 L-Threonyl-tRNA(Thr) + 6 L-Tryptophanyl-tRNA(Trp) + 26 L-Valyl-tRNA(Val) + 29 L-Aspartyl-tRNA(Asp) + 34 L-Glutamyl-tRNA(Glu) → 1634 H+ + 1634 Phosphate + 817 ADP + 817 GDP + 15 tRNA(Tyr) + 29 tRNA(Ala) + 25 tRNA(Arg) + 11 tRNA(Asn) + 6 tRNA(Cys) + 13 tRNA(Gln) + 24 tRNA(Gly) + 8 tRNA(His) + 23 tRNA(Ile) + 40 tRNA(Leu) + 37 tRNA(Lys) + 10 tRNA(Met) + 16 tRNA(Phe) + 18 tRNA(Pro) + 19 tRNA(Ser) + 19 tRNA(Thr) + 6 tRNA(Trp) + 26 tRNA(Val) + 29 tRNA(Asp) + 34 tRNA (Glu) + PAS_FragB_0019_peptide  (cytoplasm)

636. Aspartyl-tRNA synthetase
   ATP + L-Aspartate + tRNA(Asp) → Diphosphate + AMP + L-Aspartyl-tRNA(Asp)  (cytoplasm)
   Genes: PAS_chr1-4_0095

637. r_PAS_FragB_0040_peptide_translation
   2206 H2O + 1103 ATP + 1103 GTP + 21 L-Tyrosyl-tRNA(Tyr) + 39 L-Alanyl-tRNA(Ala) + 31 L-Arginyl-tRNA(Arg) + 25 L-Asparaginyl-tRNA(Asn) + 8 L-Cysteinyl-tRNA(Cys) + 19 L-Glutaminyl-tRNA(Gln) + 31 Glycyl-tRNA(Gly) + 13 L-Histidyl-tRNA(His) + 38 L-Isoleucyl-tRNA(Ile) + 66 L-Leucyl-tRNA(Leu) + 26 L-Lysine-tRNA (Lys) + 9 L-Methionyl-tRNA (Met) + 26 L-Phenylalanyl-tRNA(Phe) + 23 L-Prolyl-tRNA(Pro) + 46 L-Seryl-tRNA(Ser) + 22 L-Threonyl-tRNA(Thr) + 2 L-Tryptophanyl-tRNA(Trp) + 35 L-Valyl-tRNA(Val) + 30 L-Aspartyl-tRNA(Asp) + 41 L-Glutamyl-tRNA(Glu) → 2206 H+ + 2206 Phosphate + 1103 ADP + 1103 GDP + 21 tRNA(Tyr) + 39 tRNA(Ala) + 31 tRNA(Arg) + 25 tRNA(Asn) + 8 tRNA(Cys) + 19 tRNA(Gln) + 31 tRNA(Gly) + 13 tRNA(His) + 38 tRNA(Ile) + 66 tRNA(Leu) + 26 tRNA(Lys) + 9 tRNA(Met) + 26 tRNA(Phe) + 23 tRNA(Pro) + 46 tRNA(Ser) + 22 tRNA(Thr) + 2 tRNA(Trp) + 35 tRNA(Val) + 30 tRNA(Asp) + 41 tRNA (Glu) + PAS_FragB_0040_peptide  (cytoplasm)

638. PAS_FragB_0040_Post_translation_PSTA_sec_RAC_complex
   PAS_FragB_0040_peptide → PAS_FragB_0040_translocate_1  (cytoplasm)

639. PAS_FragB_0040_Post_translation_PSTA_sec_Ssa1_Ydj1_Snl1_complex
   H2O + ATP + PAS_FragB_0040_translocate_1 → H+ + Phosphate + ADP + PAS_FragB_0040_translocate_2  (cytoplasm)

640. PAS_FragB_0040_Post_translation_PSTA_sec_SEC61SEC63C_complex
   PAS_FragB_0040_translocate_2 → PAS_FragB_0040_translocate_3  (cytoplasm)

641. Cysteinyl-tRNA synthetase
   ATP + L-Cysteine + tRNA(Cys) → Diphosphate + AMP + L-Cysteinyl-tRNA(Cys)  (cytoplasm)
   Genes: PAS_chr1-4_0514

642. r_PAS_FragB_0042_peptide_translation
   646 H2O + 323 ATP + 323 GTP + 3 L-Tyrosyl-tRNA(Tyr) + 9 L-Alanyl-tRNA(Ala) + 8 L-Arginyl-tRNA(Arg) + 7 L-Asparaginyl-tRNA(Asn) + 5 L-Cysteinyl-tRNA(Cys) + 4 L-Glutaminyl-tRNA(Gln) + 12 Glycyl-tRNA(Gly) + 6 L-Histidyl-tRNA(His) + 9 L-Isoleucyl-tRNA(Ile) + 16 L-Leucyl-tRNA(Leu) + 9 L-Lysine-tRNA (Lys) + 7 L-Methionyl-tRNA (Met) + 9 L-Phenylalanyl-tRNA(Phe) + 10 L-Prolyl-tRNA(Pro) + 7 L-Seryl-tRNA(Ser) + 9 L-Threonyl-tRNA(Thr) + 7 L-Valyl-tRNA(Val) + 14 L-Aspartyl-tRNA(Asp) + 10 L-Glutamyl-tRNA(Glu) → 646 H+ + 646 Phosphate + 323 ADP + 323 GDP + 3 tRNA(Tyr) + 9 tRNA(Ala) + 8 tRNA(Arg) + 7 tRNA(Asn) + 5 tRNA(Cys) + 4 tRNA(Gln) + 12 tRNA(Gly) + 6 tRNA(His) + 9 tRNA(Ile) + 16 tRNA(Leu) + 9 tRNA(Lys) + 7 tRNA(Met) + 9 tRNA(Phe) + 10 tRNA(Pro) + 7 tRNA(Ser) + 9 tRNA(Thr) + 7 tRNA(Val) + 14 tRNA(Asp) + 10 tRNA (Glu) + PAS_FragB_0042_peptide  (cytoplasm)

643. Glutaminyl-tRNA synthetase
   L-Glutamine + ATP + tRNA(Gln) → Diphosphate + AMP + L-Glutaminyl-tRNA(Gln)  (cytoplasm)
   Genes: PAS_chr3_0285

644. r_PAS_FragB_0053_peptide_translation
   4070 H2O + 2035 ATP + 2035 GTP + 34 L-Tyrosyl-tRNA(Tyr) + 81 L-Alanyl-tRNA(Ala) + 40 L-Arginyl-tRNA(Arg) + 46 L-Asparaginyl-tRNA(Asn) + 10 L-Cysteinyl-tRNA(Cys) + 31 L-Glutaminyl-tRNA(Gln) + 65 Glycyl-tRNA(Gly) + 28 L-Histidyl-tRNA(His) + 68 L-Isoleucyl-tRNA(Ile) + 103 L-Leucyl-tRNA(Leu) + 60 L-Lysine-tRNA (Lys) + 23 L-Methionyl-tRNA (Met) + 40 L-Phenylalanyl-tRNA(Phe) + 52 L-Prolyl-tRNA(Pro) + 87 L-Seryl-tRNA(Ser) + 69 L-Threonyl-tRNA(Thr) + 6 L-Tryptophanyl-tRNA(Trp) + 62 L-Valyl-tRNA(Val) + 51 L-Aspartyl-tRNA(Asp) + 61 L-Glutamyl-tRNA(Glu) → 4070 H+ + 4070 Phosphate + 2035 ADP + 2035 GDP + 34 tRNA(Tyr) + 81 tRNA(Ala) + 40 tRNA(Arg) + 46 tRNA(Asn) + 10 tRNA(Cys) + 31 tRNA(Gln) + 65 tRNA(Gly) + 28 tRNA(His) + 68 tRNA(Ile) + 103 tRNA(Leu) + 60 tRNA(Lys) + 23 tRNA(Met) + 40 tRNA(Phe) + 52 tRNA(Pro) + 87 tRNA(Ser) + 69 tRNA(Thr) + 6 tRNA(Trp) + 62 tRNA(Val) + 51 tRNA(Asp) + 61 tRNA (Glu) + PAS_FragB_0053_peptide  (cytoplasm)

645. Histidyl-tRNA synthetase
   ATP + L-Histidine + tRNA(His) → Diphosphate + AMP + L-Histidyl-tRNA(His)  (cytoplasm)
   Genes: PAS_chr1-3_0244

646. r_PAS_FragB_0061_peptide_translation
   2234 H2O + 1117 ATP + 1117 GTP + 23 L-Tyrosyl-tRNA(Tyr) + 39 L-Alanyl-tRNA(Ala) + 19 L-Arginyl-tRNA(Arg) + 26 L-Asparaginyl-tRNA(Asn) + 10 L-Cysteinyl-tRNA(Cys) + 16 L-Glutaminyl-tRNA(Gln) + 39 Glycyl-tRNA(Gly) + 12 L-Histidyl-tRNA(His) + 37 L-Isoleucyl-tRNA(Ile) + 41 L-Leucyl-tRNA(Leu) + 40 L-Lysine-tRNA (Lys) + 16 L-Methionyl-tRNA (Met) + 21 L-Phenylalanyl-tRNA(Phe) + 30 L-Prolyl-tRNA(Pro) + 38 L-Seryl-tRNA(Ser) + 43 L-Threonyl-tRNA(Thr) + 9 L-Tryptophanyl-tRNA(Trp) + 33 L-Valyl-tRNA(Val) + 29 L-Aspartyl-tRNA(Asp) + 37 L-Glutamyl-tRNA(Glu) → 2234 H+ + 2234 Phosphate + 1117 ADP + 1117 GDP + 23 tRNA(Tyr) + 39 tRNA(Ala) + 19 tRNA(Arg) + 26 tRNA(Asn) + 10 tRNA(Cys) + 16 tRNA(Gln) + 39 tRNA(Gly) + 12 tRNA(His) + 37 tRNA(Ile) + 41 tRNA(Leu) + 40 tRNA(Lys) + 16 tRNA(Met) + 21 tRNA(Phe) + 30 tRNA(Pro) + 38 tRNA(Ser) + 43 tRNA(Thr) + 9 tRNA(Trp) + 33 tRNA(Val) + 29 tRNA(Asp) + 37 tRNA (Glu) + PAS_FragB_0061_peptide  (cytoplasm)

647. PAS_FragB_0061 folding into c
   PAS_FragB_0061_peptide → PAS_FragB_0061_folding  (cytoplasm)

648. PPCK_no_1_fwd_complex_formation
   PAS_FragB_0061_folding → PPCK_no_1_fwd_complex  (cytoplasm)

649. PAS_FragB_0061 Misfolding
   PAS_FragB_0061_folding → PAS_FragB_0061_misfolding  (cytoplasm)

650. PAS_FragB_0061 Misfolding
   PAS_FragB_0061_misfolding → PAS_FragB_0061_subunit  (cytoplasm)

651. r_PAS_FragB_0061_subunit_degradation
   724 H2O + 724 ATP + PAS_FragB_0061_subunit → 724 H+ + 724 Phosphate + 16 L-Glutamine + 37 L-Glutamate + 724 ADP + 16 L-Methionine + 38 L-Serine + 39 L-Alanine + 29 L-Aspartate + 39 Glycine + 26 L-Asparagine + 19 L-Arginine + 9 L-Tryptophan + 21 L-Phenylalanine + 40 L-Lysine + 23 L-Tyrosine + 43 L-Threonine + 10 L-Cysteine + 41 L-Leucine + 12 L-Histidine + 33 L-Valine + 30 L-Proline + 37 L-Isoleucine  (cytoplasm)

652. cysteine oxidase
   Oxygen + L-Cysteine → H+ + 3-Sulfino-L-alanine  (cytoplasm)
   Genes: PAS_chr2-2_0322

653. 3-Sulfino-L-alanine carboxy-lyase
   H+ + 3-Sulfino-L-alanine → CO2 + Hypotaurine  (cytoplasm)
   Genes: PAS_chr3_0965

654. hypotaurine:NAD+ oxidoreductase
   H2O + NAD+ + Hypotaurine → H+ + NADH + Taurine  (cytoplasm)

655. Taurine dioxygenase
   2-Oxoglutarate + Oxygen + Taurine → H+ + CO2 + Succinate + Sulfite + Aminoacetaldehyde  (cytoplasm)
   Genes: PAS_chr2-1_0198

656. sulfite reductase (NADPH2)
   5 H+ + 3 NADPH + Sulfite → 3 H2O + 3 NADP + Hydrogen sulfide  (cytoplasm)
   Genes: PAS_chr3_1084

657. L-serine hydro-lyase (adding hydrogen sulfide, L-cysteine-forming)
   L-Serine + Hydrogen sulfide → H2O + L-Cysteine  (cytoplasm)
   Genes: PAS_chr2-2_0137

658. Cystathionine gamma-synthase
   L-Cysteine + O-Acetyl-L-homoserine → H+ + Acetate + L-Cystathionine  (cytoplasm)
   Genes: PAS_chr2-1_0752

659. cystathionine g-lyase
   H2O + L-Cystathionine → Ammonium + L-Cysteine + 2-Oxobutanoate  (cytoplasm)
   Genes: PAS_chr1-4_0489

660. cystathionine b-lyase
   H2O + L-Cystathionine → Ammonium + L-Homocysteine + Pyruvate  (cytoplasm)
   Genes: PAS_chr2-1_0358

661. cystathionine beta-synthase
   L-Homocysteine + L-Serine → H2O + L-Cystathionine  (cytoplasm)
   Genes: PAS_chr2-2_0137

662. homocysteine S-methyltransferase
   S-Adenosyl-L-methionine + L-Homocysteine → H+ + L-Methionine + S-Adenosyl-L-homocysteine  (cytoplasm)
   Genes: PAS_chr4_0664

663. homocysteine S-methyltransferase
   S-Adenosyl-L-methionine + L-Homocysteine → H+ + L-Methionine + S-Adenosyl-L-homocysteine  (cytoplasm)
   Genes: PAS_chr2-1_0160

664. methionine synthase
   L-Homocysteine + 5-Methyltetrahydrofolate → L-Methionine + Tetrahydrofolate  (cytoplasm)
   Genes: PAS_chr2-1_0160

665. glycine hydroxymethyltransferase, reversible
   L-Serine + Tetrahydrofolate → H2O + Glycine + 5,10-Methylenetetrahydrofolate  (cytoplasm)
   Genes: PAS_chr4_0415

666. glutathione synthetase
   ATP + Glycine + gamma-L-Glutamyl-L-cysteine → H+ + Phosphate + ADP + Reduced glutathione  (cytoplasm)
   Genes: PAS_chr1-4_0496

667. glutathione peridoxase
   2 Reduced glutathione + H2O2 → 2 H2O + Oxidized glutathione  (cytoplasm)
   Genes: PAS_chr2-2_0382

668. glutathione peridoxase
   2 H2O + Oxidized glutathione → 2 Reduced glutathione + H2O2  (cytoplasm)
   Genes: PAS_chr2-2_0382